. (ModelSEED/MicrobiomeNotebooks): Phenylalanine metabolism
Organism: Bacteroides xylanisolvens
3 reactions and 10 genes.
The model file names no subsystems; reactions are grouped by the subsystem or pathway that their identifiers have in BiGG, VMH, KEGG or MetaCyc, so a group may be only a fragment of its pathway.

reaction | equation | compartment | EC | gene rule | PMID
rxn01843_c0: 2-phenylacetamide amidohydrolase | H2O + H+ + 2-Phenylacetamide <=> NH3 + PACT | cytosol | 3.5.1.4 | MCKEEP_17980 | -
rxn00171_c0: acetaldehyde:NAD+ oxidoreductase (CoA-acetylating) | NAD + CoA + Acetaldehyde <=> NADH + Acetyl-CoA + H+ | cytosol | 1.2.1.10 | MCKEEP_11565 or MCKEEP_20060 | -
rxn00493_c0: L-Phenylalanine:2-oxoglutarate aminotransferase | 2-Oxoglutarate + L-Phenylalanine <=> L-Glutamate + Phenylpyruvate | cytosol | 2.6.1.1, 2.6.1.5, 2.6.1.57 | MCKEEP_00820 or MCKEEP_01570 or MCKEEP_07060 or MCKEEP_08985 or MCKEEP_17020 or MCKEEP_21550 or MCKEEP_08985 or MCKEEP_07060 or MCKEEP_14785 | -